One carbon pool by folate - Halomonas sp. M1
KEGG pathway hamz00670
Organism: Halomonas sp. M1 (Prokaryotes > Bacteria > other Gammaproteobacteria > Halomonas)
Projected from a reference pathway through KEGG orthologs, so not all of it need apply to this organism.
Only part of this genome's gene assignments is listed here.
Class: Metabolism > Metabolism of cofactors and vitamins

Betaine biosynthesis, choline => betaine (module M00555, complete in this genome):
1) Choline => Betaine aldehyde. Choline + Acceptor <=> Betaine aldehyde + Reduced acceptor (R01025, EC 1.1.99.1). Catalysed by choline dehydrogenase: betA (P8S55_03025).
2) Betaine aldehyde => Betaine. Betaine aldehyde + NAD+ + H2O <=> Betaine + NADH + 2 H+ (R02565, EC 1.2.1.8). Catalysed by betaine-aldehyde dehydrogenase: betB (P8S55_03020). Alternatively: Betaine aldehyde + NADP+ + H2O <=> Betaine + NADPH + 2 H+ (R02566, EC 1.2.1.8). Catalysed by betaine-aldehyde dehydrogenase: betB.

C1-unit interconversion, prokaryotes (module M00140, partly present):
1) Tetrahydrofolate <=> 5,10-Methylenetetrahydrofolate. 5,10-Methylenetetrahydrofolate + Glycine + H2O <=> Tetrahydrofolate + L-Serine (R00945, EC 2.1.2.1). Catalysed by glycine hydroxymethyltransferase: glyA (P8S55_16605).
2) 5,10-Methylenetetrahydrofolate <=> 5,10-Methenyltetrahydrofolate. 5,10-Methylenetetrahydrofolate + NADP+ <=> 5,10-Methenyltetrahydrofolate + NADPH (R01220, EC 1.5.1.5). Catalysed by methylenetetrahydrofolate dehydrogenase (NADP+) / methenyltetrahydrofolate cyclohydrolase: folD (P8S55_02335).
3) 5,10-Methenyltetrahydrofolate <=> 10-Formyltetrahydrofolate. 5,10-Methenyltetrahydrofolate + H2O <=> 10-Formyltetrahydrofolate + H+ (R01655, EC 3.5.4.9). Catalysed by methylenetetrahydrofolate dehydrogenase (NADP+) / methenyltetrahydrofolate cyclohydrolase: folD.
4) 10-Formyltetrahydrofolate <=> Tetrahydrofolate. Reaction R00943.

Further reactions:
  L-Methionine => S-Adenosyl-L-methionine. Orthophosphate + Diphosphate + S-Adenosyl-L-methionine <=> ATP + L-Methionine + H2O (R00177, EC 2.5.1.6). Catalysed by S-adenosylmethionine synthetase: metK (P8S55_11620).
  5-Methyltetrahydrofolate <=> Tetrahydrofolate. 5-Methyltetrahydrofolate + L-Homocysteine <=> Tetrahydrofolate + L-Methionine (R00946, EC 2.1.1.13). Catalysed by 5-methyltetrahydrofolate--homocysteine methyltransferase: metH (P8S55_02040).
  Tetrahydrofolate <=> 5,10-Methylenetetrahydrofolate. [Protein]-S8-aminomethyldihydrolipoyllysine + Tetrahydrofolate <=> Dihydrolipoylprotein + 5,10-Methylenetetrahydrofolate + Ammonia (R04125, EC 2.1.2.10). Catalysed by glycine cleavage system T protein (aminomethyltransferase): gcvT (P8S55_02410).
  5,10-Methylenetetrahydrofolate => 5-Methyltetrahydrofolate. 5-Methyltetrahydrofolate + NAD+ <=> 5,10-Methylenetetrahydrofolate + NADH + H+ (R07168, EC 1.5.1.54). Catalysed by methylenetetrahydrofolate reductase (NADH): metF (P8S55_11635).
  5,10-Methenyltetrahydrofolate => Folinic acid. Folinic acid <=> 5,10-Methenyltetrahydrofolate + H2O (R02300, EC 2.1.2.10). Catalysed by glycine cleavage system T protein (aminomethyltransferase): gcvT.
  5,10-Methenyltetrahydrofolate => Tetrahydrofolate. 5'-Phosphoribosylglycinamide + 5,10-Methenyltetrahydrofolate + H2O <=> 5'-Phosphoribosyl-N-formylglycinamide + Tetrahydrofolate (R04326, EC 2.1.2.2). Catalysed by phosphoribosylglycinamide formyltransferase 1: purN (P8S55_01095).
  10-Formyltetrahydrofolate => Tetrahydrofolate. 10-Formyltetrahydrofolate + H2O <=> Formate + Tetrahydrofolate (R00944, EC 3.5.1.10). Catalysed by formyltetrahydrofolate deformylase: purU (P8S55_01215).
  10-Formyltetrahydrofolate <=> Tetrahydrofolate. 10-Formyltetrahydrofolate + 5'-Phosphoribosylglycinamide <=> Tetrahydrofolate + 5'-Phosphoribosyl-N-formylglycinamide (R04325, EC 2.1.2.2). Catalysed by phosphoribosylglycinamide formyltransferase 1: purN.
  10-Formyltetrahydrofolate <=> Tetrahydrofolate. 10-Formyltetrahydrofolate + 1-(5'-Phosphoribosyl)-5-amino-4-imidazolecarboxamide <=> Tetrahydrofolate + 1-(5'-Phosphoribosyl)-5-formamido-4-imidazolecarboxamide (R04560, EC 2.1.2.3). Catalysed by phosphoribosylaminoimidazolecarboxamide formyltransferase / IMP cyclohydrolase: purH (P8S55_02740).

Other genes on the map:
  gcvP (P8S55_02425): glycine cleavage system P protein (glycine dehydrogenase) [K00281; EC 1.4.4.2]
  P8S55_09750: dihydrolipoyl dehydrogenase [K00382; EC 1.8.1.4]
  gcvH (P8S55_02420): glycine cleavage system H protein [K02437]

Modules complete in this genome:
  Betaine biosynthesis, choline => betaine (M00555)
  Glycine cleavage system (M00621)
